Alternate Carbon Metabolism in Escherichia coli str. K-12 substr. MG1655
Subsystem of iJO1366 (MEWorkbench/mewcore), a genome-scale metabolic model of Escherichia coli str. K-12 substr. MG1655. It holds 195 reactions and 178 genes.

- 2-Deoxy-D-ribose 1-phosphate <=> 2-Deoxy-D-ribose 5-phosphate in the cytoplasm. phosphopentomutase 2 (deoxyribose) (EC 5.4.2.7), encoded by deoB.
- 2-Deoxy-D-ribose 5-phosphate => Glyceraldehyde 3-phosphate + Acetaldehyde in the cytoplasm. deoxyribose-phosphate aldolase (EC 4.1.2.4), encoded by deoC.
- NADP+ + Acetaldehyde + H2O => 2 H+ + NADPH + Acetate in the cytoplasm. aldehyde dehydrogenase (acetaldehyde, NADP) (EC 1.2.1.4), encoded by aldB.
- NAD+ + Acetaldehyde + H2O => 2 H+ + NADH + Acetate in the cytoplasm. aldehyde dehydrogenase (acetaldehyde, NAD) (EC 1.2.1.3), encoded by puuC.
- D-Tagatose 1,6-biphosphate <=> Glyceraldehyde 3-phosphate + Dihydroxyacetone phosphate in the cytoplasm. Tagatose-bisphosphate aldolase (EC 4.1.2.40), encoded by (kbaZ and kbaY) or (gatZ and gatY).
- L-Rhamnulose 1-phosphate <=> L-Lactaldehyde + Dihydroxyacetone phosphate in the cytoplasm. Rhamnulose-1-phosphate aldolase (EC 4.1.2.19), encoded by rhaD.
- L-Fuculose 1-phosphate <=> L-Lactaldehyde + Dihydroxyacetone phosphate in the cytoplasm. L-fuculose 1-phosphate aldolase (EC 4.1.2.17), encoded by ygbL or fucA.
- NADP+ + Glycerol 3-phosphate <=> H+ + Dihydroxyacetone phosphate + NADPH in the cytoplasm. glycerol-3-phosphate dehydrogenase (NADP) (EC 1.1.1.94), encoded by gpsA.
- H+ + NADH + L-Lactaldehyde <=> NAD+ + (S)-Propane-1,2-diol in the cytoplasm. lacaldehyde reductase (S-propane-1,2-diol forming) (EC 1.1.1.77), encoded by fucO.
- NAD+ + L-Lactaldehyde + H2O => 2 H+ + NADH + L-Lactate in the cytoplasm. lactaldehyde dehydrogenase (EC 1.2.1.21), encoded by aldA.
- 2-Dehydro-3-deoxy-D-galactonate 6-phosphate <=> Glyceraldehyde 3-phosphate + Pyruvate in the cytoplasm. 2-dehydro-3-deoxy-6-phosphogalactonate aldolase (EC 4.1.2.21), encoded by dgoA.
- methylisocitrate <=> Pyruvate + Succinate in the cytoplasm. methylisocitrate lyase (EC 4.1.3.30), encoded by prpB.
- Propanoyl-CoA + Succinate => Succinyl-CoA + Propionate (n-C3:0) in the cytoplasm. Propanoyl-CoA: succinate CoA-transferase (EC 2.8.3.1), encoded by scpC.
- ADP + Propanoyl phosphate <=> ATP + Propionate (n-C3:0) in the cytoplasm. Propionate kinase (EC 2.7.2.1), encoded by tdcD.
- ATP + Propionate (n-C3:0) + CoA => ADP + Phosphate + Propanoyl-CoA in the cytoplasm. acetate-CoA ligase (ADP-forming) (EC 6.2.1.13), encoded by acs.
- Oxaloacetate + Propanoyl-CoA + H2O => 2-Methylcitrate + H+ + CoA in the cytoplasm. 2-methylcitrate synthase (EC 4.1.3.31), encoded by prpC.
- 2-Methylcitrate => cis-2-Methylaconitate + H2O in the cytoplasm. 2-methylcitrate dehydratase (EC 4.2.1.79), encoded by prpD.
- cis-2-Methylaconitate + H2O <=> methylisocitrate in the cytoplasm. 2-methylisocitrate dehydratase (EC 4.2.1.99), encoded by acnB.
- Phosphate + Propanoyl-CoA => Propanoyl phosphate + CoA in the cytoplasm. Phosphate acetyltransferase (EC 2.3.1.222, 2.3.1.8), encoded by pta.
- Succinyl-CoA => (S)-Methylmalonyl-CoA in the cytoplasm. Methylmalonyl-CoA mutase (EC 5.4.99.2), encoded by scpA.
- H+ + (S)-Methylmalonyl-CoA => CO2 + Propanoyl-CoA in the cytoplasm. Methylmalonyl-CoA decarboxylase (EC 4.1.1.41), encoded by scpB.
- O2 + 2-Oxoglutarate + Taurine => CO2 + H+ + Sulfite + Aminoacetaldehyde + Succinate in the cytoplasm. Taurine dioxygenase (EC 1.14.11.17), encoded by tauD.
- ATP + D-Allose => ADP + H+ + D-Allose 6-phosphate in the cytoplasm. Allose kinase (EC 2.7.1.55), encoded by alsK.
- D-Allose 6-phosphate <=> Allulose 6-phosphate in the cytoplasm. Allose 6-phosphate isomerase (EC 5.3.1.6), encoded by rpiB.
- Allulose 6-phosphate <=> D-Fructose 6-phosphate in the cytoplasm. Allulose 6-phosphate epimerase (EC 5.1.3, 5.1.3.-), encoded by alsE.
- D-Fructose 6-phosphate + H2O => Phosphate + D-Fructose in the cytoplasm. D-fructose 6-phosphate phosphatase, encoded by ybiV.
- ATP + D-Fructose => ADP + H+ + D-Fructose 6-phosphate in the cytoplasm. hexokinase (D-fructose:ATP) (EC 2.7.1.1), encoded by mak.
- NAD+ + D-Sorbitol 6-phosphate <=> H+ + NADH + D-Fructose 6-phosphate in the cytoplasm. sorbitol-6-phosphate dehydrogenase (EC 1.1.1.140), encoded by srlD.
- NAD+ + D-Mannitol 1-phosphate <=> H+ + NADH + D-Fructose 6-phosphate in the cytoplasm. mannitol-1-phosphate 5-dehydrogenase (EC 1.1.1.17), encoded by mtlD.
- D-Mannose 6-phosphate <=> D-Fructose 6-phosphate in the cytoplasm. mannose-6-phosphate isomerase (EC 5.3.1.8), encoded by manA.
- D-Glucose <=> D-Fructose in the cytoplasm. xylose isomerase (EC 5.3.1.5), encoded by xylA.
- 2 H+ + Allantoate + 2 H2O => CO2 + 2 Ammonium + (-)-Ureidoglycolate in the cytoplasm. allantoate amidohydrolase (EC 3.5.3.9), encoded by allC.
- NAD+ + (-)-Ureidoglycolate => Oxalureate + H+ + NADH in the cytoplasm. ureidoglycolate dehydrogenase (EC 1.1.1.154), encoded by allD.
- H2O + UDP-N-acetyl-D-galactosamine => UMP + N-Acetyl-D-galactosamine 1-phosphate + 2 H+ in the periplasm. UDP-N-acetyl-D-galactosamine pyrophosphohydrolase (periplasm) (EC 3.6.1.45), encoded by ushA.
- N-Acetyl-D-galactosamine 1-phosphate + H2O => Phosphate + N-Acetyl-D-galactosamine in the periplasm. N-acetyl-D-galactosamine 1-phosphatase (periplasm) (EC 3.1.3.10), no gene assigned.
- H2O + Adenosine => D-Ribose + Adenine in the cytoplasm. adenosine hydrolase (EC 3.2.2.8), encoded by rihC.
- ATP + D-Ribose => ADP + H+ + alpha-D-Ribose 5-phosphate in the cytoplasm. ribokinase (EC 2.7.1.15), encoded by rbsK.
- H2O + alpha-D-Ribose 5-phosphate => Phosphate + D-Ribose in the cytoplasm. ribose 5-phosphate phosphatase, encoded by ybiV.
- alpha-D-Ribose 1-phosphate <=> alpha-D-Ribose 5-phosphate in the cytoplasm. phosphopentomutase (EC 5.4.2.7), encoded by yhfW or deoB.
- Uridine + H2O => Uracil + D-Ribose in the cytoplasm. Uridine hydrolase (EC 3.2.2.8), encoded by (rihB or rihA) or rihC.
- NAD+ + Galactitol 1-phosphate <=> D-Tagatose 6-phosphate + H+ + NADH in the cytoplasm. Galactitol-1-phosphate dehydrogenase (EC 1.1.1.251, 1.1.1.), encoded by gatD.
- D-Tagatose 6-phosphate + ATP => ADP + H+ + D-Tagatose 1,6-biphosphate in the cytoplasm. Phosphofructokinase (EC 2.7.1.11), encoded by pfkA.
- ATP + D-Fructose 1-phosphate => ADP + H+ + D-Fructose 1,6-bisphosphate in the cytoplasm. fructose-1-phosphate kinase (EC 2.7.1.56), encoded by fruK.
- D-Galactarate => 5-Dehydro-4-deoxy-D-glucarate + H2O in the cytoplasm. galactarate dehydratase (EC 4.2.1.42), encoded by garD.
- 5-Dehydro-4-deoxy-D-glucarate => 2-Hydroxy-3-oxopropanoate + Pyruvate in the cytoplasm. 5-dehydro-4-deoxyglucarate aldolase (EC 4.1.2.20), encoded by garL.
- H+ + 2-Hydroxy-3-oxopropanoate + NADH <=> NAD+ + (R)-Glycerate in the cytoplasm. tartronate semialdehyde reductase (EC 1.1.1.60), encoded by glxR or garR.
- Hydroxypyruvate <=> 2-Hydroxy-3-oxopropanoate in the cytoplasm. hydroxypyruvate isomerase (EC 5.3.1.22), encoded by hyi.
- Cytidine + H2O => D-Ribose + Cytosine in the cytoplasm. Cytidine hydrolase (EC 3.2.2.8), encoded by (rihB or rihA) or rihC.
- UDPgalactose + H2O => UMP + alpha-D-Galactose 1-phosphate + 2 H+ in the periplasm. UDPgalactose pyrophosphohydrolase (EC 3.6.1.45), encoded by ushA.
- alpha-D-Galactose 1-phosphate + H2O => Phosphate + D-Galactose in the periplasm. D-galactose 1-phosphatase (EC 3.1.3.10), encoded by agp.
- N-acetylmuramate 6-phosphate + H2O => D-Lactate + N-Acetyl-D-glucosamine 6-phosphate in the cytoplasm. N-acetylmuramate 6-phosphate hydrolase (EC 4.2.1.126), encoded by murQ.
- H2O + N-Acetyl-D-glucosamine 6-phosphate => D-Glucosamine 6-phosphate + Acetate in the cytoplasm. N-acetylglucosamine-6-phosphate deacetylase (EC 3.5.1.25), encoded by nagA.
- D-Glucosamine 6-phosphate + H2O => D-Fructose 6-phosphate + Ammonium in the cytoplasm. glucosamine-6-phosphate deaminase (EC 3.5.99.6), encoded by nagB.
- N-Acetyl-D-mannosamine 6-phosphate <=> N-Acetyl-D-glucosamine 6-phosphate in the cytoplasm. N-acetylmannosamine 6-phosphate epimerase (EC 5.1.3.9), encoded by nanE.
- D-Malate + NAD+ => CO2 + NADH + Pyruvate in the cytoplasm. malate decarboxylating oxidoreductase (decarboxylating) (EC 1.1.1.83), encoded by dmlA.
- 1,4-alpha-D-glucan => Maltohexaose in the periplasm. alpha-amylase (periplasm), encoded by malS.
- UDP-D-glucuronate + H2O => UMP + D-Glucuronate 1-phosphate + 2 H+ in the periplasm. UDP-D-glucuronate pyrophosphohydrolase (periplasm) (EC 3.6.1.45), encoded by ushA.
- D-Glucuronate 1-phosphate + H2O => D-Glucuronate + Phosphate in the periplasm. Glucuronate 1-phosphate phosphatase (periplasm), no gene assigned.
- ATP + alpha-D-Ribose 1-phosphate => ADP + H+ + D-Ribose 1,5-bisphosphate in the cytoplasm. ribose 1-phosphokinase, no gene assigned.
- ATP + D-Ribose 1,5-bisphosphate => ADP + 5-Phospho-alpha-D-ribose 1-diphosphate in the cytoplasm. ribose-1,5-bisphosphokinase (EC 2.7.4.23), encoded by phnN.
- D-Mannonate + NAD+ <=> H+ + NADH + D-Fructuronate in the cytoplasm. Mannonate oxidoreductase (EC 1.1.1.57), encoded by uxuB.
- D-Glucuronate <=> D-Fructuronate in the cytoplasm. glucuronate isomerase (D-glucuronate) (EC 5.3.1.12), encoded by uxaC.
- UDPglucose <=> UDPgalactose in the cytoplasm. UDPglucose 4-epimerase (EC 5.1.3.2), encoded by galE.
- alpha-D-Galactose 1-phosphate + UDPglucose <=> D-Glucose 1-phosphate + UDPgalactose in the cytoplasm. UDPglucose--hexose-1-phosphate uridylyltransferase (EC 2.7.7.12), encoded by galT.
- D-Glucose 1-phosphate <=> D-Glucose 6-phosphate in the cytoplasm. phosphoglucomutase (EC 5.4.2.2), encoded by yqaB or pgm.
- fructoselysine Phosphate + H2O <=> L-Lysine + D-Glucose 6-phosphate in the cytoplasm. Fructoselysine phosphate deglycase, encoded by frlB.
- D-Glucose 6-phosphate + UDPglucose => alpha,alpha'-Trehalose 6-phosphate + H+ + UDP in the cytoplasm. alpha,alpha-trehalose-phosphate synthase (UDP-forming) (EC 2.4.1.15), encoded by otsA.
- alpha,alpha'-Trehalose 6-phosphate + H2O => D-Glucose 6-phosphate + D-Glucose in the cytoplasm. trehalose-6-phosphate hydrolase (EC 3.2.1.93), encoded by treC.
- Acetyl-CoA + D-Glucose <=> 6-Acetyl-D-glucose + CoA in the cytoplasm. D-glucose O-acetyltransferase (EC 2.3.1.79), encoded by maa.
- alpha,alpha'-Trehalose 6-phosphate + H2O => Trehalose + Phosphate in the cytoplasm. trehalose-phosphatase (EC 3.1.3.12), encoded by otsB.
- Trehalose + H2O => 2 D-Glucose in the cytoplasm. alpha,alpha-trehalase (EC 3.2.1.28), encoded by treF.
- Phosphate + Maltopentaose <=> D-Glucose 1-phosphate + Maltotetraose in the cytoplasm. Maltodextrin phosphorylase (maltopentaose) (EC 2.4.1.1), encoded by malP.
- Phosphate + Maltoheptaose <=> D-Glucose 1-phosphate + Maltohexaose in the cytoplasm. Maltodextrin phosphorylase (maltoheptaose) (EC 2.4.1.1), encoded by malP.
- Maltohexaose + Phosphate <=> D-Glucose 1-phosphate + Maltopentaose in the cytoplasm. Maltodextrin phosphorylase (maltohexaose) (EC 2.4.1.1), encoded by malP.
- Maltopentaose + H2O => D-Glucose + Maltotetraose in the cytoplasm. Maltodextrin glucosidase (maltopentaose) (EC 3.2.1.20, 3.2.1.74), encoded by malZ.
- H2O + Maltotetraose => Maltotriose + D-Glucose in the cytoplasm. Maltodextrin glucosidase (maltotetraose), encoded by malZ.
- Maltotriose + H2O => D-Glucose + Maltose in the cytoplasm. Maltodextrin glucosidase (maltotriose) (EC 3.2.1.20), encoded by malZ.
- Maltohexaose + Maltose => Maltoheptaose + D-Glucose in the cytoplasm. Amylomaltase (maltohexaose) (EC 2.4.1.25), encoded by malQ.
- Maltoheptaose + H2O => Maltohexaose + D-Glucose in the cytoplasm. Maltodextrin glucosidase (maltoheptaose) (EC 3.2.1.20), encoded by malZ.
- Maltohexaose + H2O => Maltopentaose + D-Glucose in the cytoplasm. Maltodextrin glucosidase (maltohexaose) (EC 3.2.1.20), encoded by malZ.
- Maltopentaose + Maltose => Maltohexaose + D-Glucose in the cytoplasm. Amylomaltase (maltopentaose) (EC 2.4.1.25), encoded by malQ.
- Maltose + Maltotetraose => Maltopentaose + D-Glucose in the cytoplasm. Amylomaltase (maltotetraose) (EC 2.4.1.25), encoded by malQ.
- Maltotriose + Maltose => D-Glucose + Maltotetraose in the cytoplasm. Amylomaltase (maltotriose) (EC 2.4.1.25), encoded by malQ.
- Acetyl-CoA + Maltose <=> Acetyl-maltose + CoA in the cytoplasm. maltose O-acetyltransferase (EC 2.3.1.79), encoded by maa.
- D-Galactonate => 2-Dehydro-3-deoxy-D-galactonate + H2O in the cytoplasm. galactonate dehydratase (EC 4.2.1.6), encoded by dgoD.
- ATP + 2-Dehydro-3-deoxy-D-galactonate => ADP + H+ + 2-Dehydro-3-deoxy-D-galactonate 6-phosphate in the cytoplasm. 2-dehydro-3-deoxygalactonokinase (EC 2.7.1.58), encoded by dgoK.
- 1,4-alpha-D-glucan => Maltohexaose in the cytoplasm. alpha-amylase, encoded by amyA.
- NAD+ + L-Galactonate => H+ + NADH + D-Tagaturonate in the cytoplasm. L-galactonate oxidoreductase (EC 1.1.1.), encoded by lgoD.
- NAD+ + D-Altronate <=> H+ + NADH + D-Tagaturonate in the cytoplasm. tagaturonate reductase (EC 1.1.1.58), encoded by uxaB.
- D-Galacturonate <=> D-Tagaturonate in the cytoplasm. glucuronate isomerase (D-galacturonate) (EC 5.3.1.12), encoded by uxaC.
- Arbutin 6-phosphate + H2O => Hydroquinone + D-Glucose 6-phosphate in the cytoplasm. Arbutin 6-phosphate glucohydrolase (EC 3.2.1.86), encoded by bglA.
- D-Mannose 1-phosphate <=> D-Mannose 6-phosphate in the cytoplasm. phosphomannomutase (EC 5.4.2.8), encoded by cpsG.
- H2O + D-Mannose 6-phosphate => D-Mannose + Phosphate in the cytoplasm. mannose 6-phosphate phosphatase, encoded by ybiV.
- ATP + D-Mannose => ADP + H+ + D-Mannose 6-phosphate in the cytoplasm. hexokinase (D-mannose:ATP) (EC 2.7.1.7), no gene assigned.
- psicoselysine <=> fructoselysine in the cytoplasm. fructoselysine 3-epimerase, encoded by frlC.
- ATP + fructoselysine => ADP + H+ + fructoselysine Phosphate in the cytoplasm. Fructoselysine Kinase, encoded by frlD.
- D-Altronate => 2-Dehydro-3-deoxy-D-gluconate + H2O in the cytoplasm. altronate hydrolase (EC 4.2.1.7), encoded by uxaA.
- ATP + 2-Dehydro-3-deoxy-D-gluconate => ADP + H+ + 2-Dehydro-3-deoxy-D-gluconate 6-phosphate in the cytoplasm. 2-dehydro-3-deoxygluconokinase (EC 2.7.1.45), encoded by kdgK.
- myo-Inositol hexakisphosphate + 6 H2O => 6 Phosphate + myo-Inositol in the periplasm. Phytase (periplasm), encoded by appA.
- L-Lyxose => L-Xylulose in the cytoplasm. Lyxose isomerase (EC 5.3.1.-), encoded by rhaA.
- L-Xylulose + ATP => ADP + H+ + L-Xylulose 5-phosphate in the cytoplasm. L-xylulokinase (EC 2.7.1.53), encoded by araB or lyxK.
- L-Xylulose 5-phosphate => L-Ribulose 5-phosphate in the cytoplasm. L-xylulose 5-phosphate 3-epimerase (EC 5.-.-.-, 5.1.3.22), encoded by ulaE.
- L-Ribulose 5-phosphate <=> D-Xylulose 5-phosphate in the cytoplasm. L-ribulose-phosphate 4-epimerase (EC 5.1.3.4), encoded by (ulaF or sgbE) or araD.
- H2O + Lactose => D-Galactose + D-Glucose in the cytoplasm. b-galactosidase (EC 3.2.1.23), encoded by lacZ.
- ATP + D-Galactose <=> ADP + H+ + alpha-D-Galactose 1-phosphate in the cytoplasm. galactokinase (EC 2.7.1.6), encoded by wcaK or galK.
- D-Ribulose 5-phosphate <=> D-Arabinose 5-phosphate in the cytoplasm. arabinose-5-phosphate isomerase (EC 5.3.1.13), encoded by kdsD or gutQ.
- 2(alpha-D-Mannosyl-6-phosphate)-D-glycerate + H2O => (R)-Glycerate + D-Mannose 6-phosphate in the cytoplasm. 2-O-alpha-mannosyl-6-phosphate-D-glycerate hydrolase (EC 3.2.1.170), encoded by mngB.
- NAD+ + Butanal + H2O => 2 H+ + NADH + Butyrate (n-C4:0) in the cytoplasm. aldehyde dehydrogenase (butanal, NAD), no gene assigned.
- Acetyl-CoA + Butyrate (n-C4:0) => Butanoyl-CoA + Acetate in the cytoplasm. Acetyl-CoA:butyrate-CoA transferase (EC 2.8.3.8), encoded by atoD and atoA.
- H+ + NADH + D-Glyceraldehyde <=> NAD+ + Glycerol in the cytoplasm. alcohol dehydrogenase (glycerol) (EC 1.1.1.1), encoded by frmA.
- NAD+ + Glycerol => H+ + NADH + Dihydroxyacetone in the cytoplasm. Glycerol dehydrogenase (EC 1.1.1.6), encoded by gldA.
- Phosphoenolpyruvate + Dihydroxyacetone => Dihydroxyacetone phosphate + Pyruvate in the cytoplasm. Dihydroxyacetone phosphotransferase (EC 2.7.1.121), encoded by (((dhaK and dhaL) and dhaM) and ptsH) and ptsI.
- ATP + Glycerol => ADP + H+ + Glycerol 3-phosphate in the cytoplasm. glycerol kinase (EC 2.7.1.30), encoded by glpK.
- Glycerol 3-phosphate + H2O => Glycerol + Phosphate in the cytoplasm. glycerol-3-phosphatase (EC 3.1.3.2, 3.1.3.21), encoded by ybiV.
- D-Xylose <=> D-Xylulose in the cytoplasm. xylose isomerase (EC 5.3.1.5), encoded by xylA.
- ATP + D-Xylulose => ADP + H+ + D-Xylulose 5-phosphate in the cytoplasm. xylulokinase (EC 2.7.1.17), encoded by araB or xylB.
- H+ + Phenylpropanoate + NADH + O2 => NAD+ + cis-3-(3-carboxyethyl)-3,5-cyclohexadiene-1,2-diol in the cytoplasm. Phenylpropanoate Dioxygenase (EC 1.14.12.19), encoded by ((hcaE and hcaF) and hcaC) and hcaD.
- NAD+ + cis-3-(3-carboxyethyl)-3,5-cyclohexadiene-1,2-diol => H+ + NADH + 3-(2,3-Dihydroxyphenyl)propanoate in the cytoplasm. 2,3-dihydroxyphenylpropionate dehydrogenase (EC 1.3.1.87), encoded by hcaB.
- 3-(2,3-Dihydroxyphenyl)propanoate + O2 => 2-Hydroxy-6-oxonona-2,4-diene-1,9-dioate + H+ in the cytoplasm. 2,3-dihydroxypheylpropionate 1,2-dioxygenase (EC 1.13.11.16), encoded by mhpB.
- 2-Hydroxy-6-oxonona-2,4-diene-1,9-dioate + H2O => H+ + 2-Oxopent-4-enoate + Succinate in the cytoplasm. 2-hydroxy-6-ketonona-2,4-dienedioic acid hydrolase (EC 3.7.1.14), encoded by mhpC.
- H2O + 2-Oxopent-4-enoate => 4-Hydroxy-2-oxopentanoate in the cytoplasm. 2-oxopent-4-enoate hydratase (EC 4.2.1.80), encoded by mhpD.
- 4-Hydroxy-2-oxopentanoate => Acetaldehyde + Pyruvate in the cytoplasm. 4-hydroxy-2-oxopentanoate aldolase (EC 4.1.2, 4.1.2.n4, 4.1.3.39), encoded by mhpE.
- Melibiose + H2O => D-Galactose + D-Glucose in the cytoplasm. a-galactosidase (melibiose) (EC 3.2.1.22), encoded by melA.
- 6,7-Dihydropteridine + 3 H+ + NADH <=> NAD+ + 5,6,7,8-tetrahydropteridine in the cytoplasm. dihydropteridine reductase (NADH) (EC 1.5.1.34), encoded by nfsB. Closed in the default model.
- 6,7-Dihydropteridine + 3 H+ + NADPH <=> NADP+ + 5,6,7,8-tetrahydropteridine in the cytoplasm. dihydropteridine reductase (EC 1.5.1.34), encoded by nfsB. Closed in the default model.
- D-Mannonate => 2-Dehydro-3-deoxy-D-gluconate + H2O in the cytoplasm. D-mannonate hydrolyase (EC 4.2.1.8), encoded by uxuA.
- L-Fucose <=> L-fuculose in the cytoplasm. L-fucose isomerase (EC 5.3.1.25), encoded by fucI.
- ATP + L-fuculose => ADP + H+ + L-Fuculose 1-phosphate in the cytoplasm. L-fuculokinase (EC 2.7.1.51), encoded by fucK.
- Glycerol 2-phosphate + H2O => Glycerol + Phosphate in the cytoplasm. glycerol-2-phosphate phosphatase (EC 3.1.3.19), encoded by suhB.
- UDPglucose + H2O => UMP + D-Glucose 1-phosphate + 2 H+ in the periplasm. UDPglucose pyrophosphohydrolase (EC 3.6.1.45), encoded by ushA.
- Phenylacetaldehyde + NAD+ + H2O <=> 2 H+ + NADH + Phenylacetic acid in the cytoplasm. aldehyde dehydrogenase (phenylacetaldehyde, NAD) (EC 1.2.1.39), encoded by feaB.
- ATP + Phenylacetic acid + CoA => AMP + Diphosphate + Phenylacetyl-CoA in the cytoplasm. phenylacetate-CoA ligase (EC 6.2.1.30), encoded by paaK.
- H+ + O2 + Phenylacetyl-CoA + NADPH => NADP+ + Ring 1,2-epoxyphenylacetyl-CoA + H2O in the cytoplasm. ring 1,2-phenylacetyl-CoA epoxidase (NADPH), encoded by (((paaA and paaB) and paaC) and paaD) and paaE.
- Ring 1,2-epoxyphenylacetyl-CoA <=> 2-oxepin-2(3H)-ylideneacetyl-CoA in the cytoplasm. ring 1,2-epoxyphenylacetyl-CoA isomerase (oxepin-CoA forming), encoded by paaG.
- NADP+ + 2-oxepin-2(3H)-ylideneacetyl-CoA + 2 H2O => 3-oxo-5,6-dehydrosuberyl-CoA + 2 H+ + NADPH in the cytoplasm. oxepin-CoA hydrolase/ 3-oxo-5,6-dehydrosuberyl-CoA semialdehyde dehydrogenase (NADP+), encoded by paaZ.
- 3-oxo-5,6-dehydrosuberyl-CoA + CoA => Acetyl-CoA + 2,3-dehydroadipyl-CoA in the cytoplasm. 3-oxo-5,6-dehydrosuberyl-CoA thiolase (EC 2.3.1.223), encoded by paaG and paaJ.
- H2O + 2,3-dehydroadipyl-CoA <=> (3S)-3-Hydroxyadipyl-CoA in the cytoplasm. 2,3-dehydroadipyl-CoA hydratase (EC 4.2.1.17), encoded by paaF.
- NAD+ + (3S)-3-Hydroxyadipyl-CoA <=> H+ + NADH + 3-Oxoadipyl-CoA in the cytoplasm. 3-hydroxyadipyl-CoA dehydrogenase (NAD+) (EC 1.1.1.157, 1.1.1.35), encoded by paaH.
- CoA + 3-Oxoadipyl-CoA => Acetyl-CoA + Succinyl-CoA in the cytoplasm. 3-oxoadipyl-CoA thiolase (EC 2.3.1.16, 2.3.1.174), encoded by paaJ.
- Acetyl-CoA + Hexanoate (n-C6:0) => Hexanoyl-CoA (n-C6:0CoA) + Acetate in the cytoplasm. Acetyl-CoA:hexanoate-CoA transferase (EC 2.8.3.8), encoded by atoD and atoA.
- Acetyl-CoA + Acetoacetate => Acetoacetyl-CoA + Acetate in the cytoplasm. acetyl-CoA:acetoacetyl-CoA transferase (EC 2.8.3.8, 2.8.3.9), encoded by atoD and atoA.
- L-Rhamnose <=> L-Rhamnulose in the cytoplasm. L-rhamnose isomerase (EC 5.3.1.14), encoded by rhaA.
- ATP + L-Rhamnulose => ADP + H+ + L-Rhamnulose 1-phosphate in the cytoplasm. rhamnulokinase (EC 2.7.1.5), encoded by rhaB.
- L-ascorbate-6-phosphate + H2O => H+ + 3-keto-L-gulonate-6-phosphate in the cytoplasm. L-ascorbate 6-phosphate lactonase (EC 3.1.1, 3.1.1.-), encoded by ulaG.
- H+ + 3-keto-L-gulonate-6-phosphate => CO2 + L-Xylulose 5-phosphate in the cytoplasm. 3-keto-L-gulonate 6-phosphate decarboxylase (EC 4.1.1.85), encoded by ulaD or sgbH.
- H+ + 2,3-Dioxo-L-gulonate + NADH => NAD+ + 3-Dehydro-L-gulonate in the cytoplasm. 2,3 dioxo-L-gulonate reductase (EC 1.1.1.130), encoded by yiaK.
- ATP + 3-Dehydro-L-gulonate => ADP + H+ + 3-keto-L-gulonate-6-phosphate in the cytoplasm. 3-keto-L-gulonate kinase (EC 2.7.1.53), encoded by lyxK.
- Glycerol 2-phosphate + H2O => Glycerol + Phosphate in the periplasm. glycerol 2-phosphate phosphatase (periplasmic) (EC 3.1.3.19), encoded by aphA.
- H2O + Trehalose => 2 D-Glucose in the periplasm. alpha,alpha-trehalase (periplasm) (EC 3.2.1.28), encoded by treA.
- L-tartrate => Oxaloacetate + H2O in the cytoplasm. L(+)-tartrate dehydratase (EC 4.2.1.32), encoded by ttdA and ttdB.
- H2O + diacetylchitobiose-6-phosphate => N-Acetyl-D-glucosamine + N-Acetyl-D-glucosamine 6-phosphate in the cytoplasm. diacetylchitobiose-6-phosphate hydrolase, encoded by chbF.
- 2-Phosphoglycolate + H2O => Phosphate + Glycolate in the cytoplasm. Phosphoglycolate phosphatase (EC 3.1.3.18), encoded by gph.
- Menaquinone 8 + Glycolate => Menaquinol 8 + Glyoxylate in the cytoplasm. Glycolate oxidase, encoded by (glcD and glcF) and glcE.
- 2-Demethylmenaquinone 8 + Glycolate => 2-Demethylmenaquinol 8 + Glyoxylate in the cytoplasm. Glycolate oxidase, encoded by (glcD and glcF) and glcE.
- Ubiquinone-8 + Glycolate => Ubiquinol-8 + Glyoxylate in the cytoplasm. Glycolate oxidase, encoded by (glcD and glcF) and glcE.
- alpha-D-Ribose 5-phosphate + H2O => Phosphate + D-Ribose in the periplasm. ribose 5-phosphate phosphatase, encoded by aphA.
- CoA + 2-Oxobutanoate => Formate + Propanoyl-CoA in the cytoplasm. 2-Oxobutanoate formate lyase (EC 2.3.1, 2.3.1.54), encoded by (((pflA and pflB) and grcA) or (pflA and pflB)) or (pflA and tdcE).
- Oxalate + Formyl-CoA <=> Oxalyl-CoA + Formate in the cytoplasm. Formyl-CoA Transferase (EC 2.8.3.16), encoded by frc.
- H+ + Oxalyl-CoA => CO2 + Formyl-CoA in the cytoplasm. Oxalyl-CoA decarboxylase (EC 4.1.1.8), encoded by oxc.
- 2,5-diketo-D-gluconate + H+ + NADPH => NADP+ + 5-Dehydro-D-gluconate in the cytoplasm. 2,5-diketo-D-gluconate reductase (NADPH) (EC 1.1.1, 1.1.1.215), encoded by ghrB.
- H+ + 5-Dehydro-D-gluconate + NADPH <=> NADP+ + D-Gluconate in the cytoplasm. 5-dehydro-D-gluconate reductase (EC 1.1.1.69), encoded by idnO.
- ATP + D-Gluconate => ADP + H+ + 6-Phospho-D-gluconate in the cytoplasm. gluconokinase (EC 2.7.1.12), encoded by idnK or gntK.
- H+ + 5-Dehydro-D-gluconate + NADPH => NADP+ + L-Idonate in the cytoplasm. L-indonate 5-dehydrogenase (NADP) (EC 1.1.1.264), encoded by idnD.
- H+ + NADH + 5-Dehydro-D-gluconate <=> NAD+ + L-Idonate in the cytoplasm. L-idonate 5-dehydrogenase (EC 1.1.1.264, 1.1.1.366), encoded by idnD.
- 2,5-diketo-D-gluconate + H+ + NADH => NAD+ + 5-Dehydro-D-gluconate in the cytoplasm. 2,5-diketo-D-gluconate reductase (NADH), encoded by ghrB.
- UDP-N-acetyl-D-glucosamine + H2O => UMP + 2 H+ + N-Acetyl-D-glucosamine 1-phosphate in the periplasm. UDP-N-acetyl-D-glucosamine pyrophosphohydrolase (periplasm) (EC 3.6.1.45), encoded by ushA.
- H2O + N-Acetyl-D-glucosamine 1-phosphate => Phosphate + N-Acetyl-D-glucosamine in the periplasm. N-acetyl-D-glucosamine 1-phosphatase (periplasm) (EC 3.1.3.10), no gene assigned.
- H+ + NADH + O2 + trans-Cinnamate => NAD+ + cis-3-(3-carboxyethenyl)-3,5-cyclohexadiene-1,2-diol in the cytoplasm. Cinnamate dioxygenase (EC 1.14.12.19), encoded by ((hcaE and hcaF) and hcaC) and hcaD.
- NAD+ + cis-3-(3-carboxyethenyl)-3,5-cyclohexadiene-1,2-diol => H+ + NADH + 2,3-dihydroxicinnamic acid in the cytoplasm. 2,3-dihydroxycinnamate dehydrogenase (EC 1.3.1.87), encoded by hcaB.
- O2 + 2,3-dihydroxicinnamic acid => H+ + 2-hydroxy-6-ketononatrienedioate in the cytoplasm. 2,3-dihydroxycinnamate 1,2-dioxygenase (EC 1.13.11.16), encoded by mhpB.
- H2O + 2-hydroxy-6-ketononatrienedioate => H+ + Fumarate + 2-Oxopent-4-enoate in the cytoplasm. 2-hydroxy-6-ketononotrienedioate hydrolase (EC 3.7.1.14), encoded by mhpC.
- beta D-Galactose => D-Galactose in the periplasm. aldose-1-epimerase (EC 5.1.3.3), encoded by galM.
- D-tartrate => Oxaloacetate + H2O in the cytoplasm. D(-)-tartrate dehydratase (EC 4.2.1.81), encoded by fumB.
- NADP+ + Propanal + H2O => 2 H+ + NADPH + Propionate (n-C3:0) in the cytoplasm. aldehyde dehydrogenase (propanal, NADP), encoded by aldB.
- L-Arabinose <=> L-Ribulose in the cytoplasm. L-arabinose isomerase (EC 5.3.1.4), encoded by araA.
- ATP + L-Ribulose => ADP + H+ + L-Ribulose 5-phosphate in the cytoplasm. L-ribulokinase (L-ribulose) (EC 2.7.1.16), encoded by araB.
- Sucrose 6-phosphate + H2O => D-Fructose + D-Glucose 6-phosphate in the cytoplasm. beta-fructofuranosidase (EC 3.2.1.26), no gene assigned.
- N-Acetylneuraminate => N-Acetyl-D-mannosamine + Pyruvate in the cytoplasm. N-Acetylneuraminate lyase (EC 4.1.3.3), encoded by nanA.
- ATP + N-Acetyl-D-mannosamine => ADP + H+ + N-Acetyl-D-mannosamine 6-phosphate in the cytoplasm. N-acetyl-D-mannosamine kinase (EC 2.7.1.60), encoded by nanK.
- H+ + NADH + O2 + 3-hydroxycinnamic acid => NAD+ + 2,3-dihydroxicinnamic acid + H2O in the cytoplasm. 3-hydroxycinnamate hydroxylase (EC 1.14.13.127), encoded by mhpA.
- H+ + NADPH + Hydroxypyruvate => NADP+ + (R)-Glycerate in the cytoplasm. Hydroxypyruvate reductase (NADPH) (EC 1.1.1, 1.1.1.79, 1.1.1.81), encoded by ghrA or ghrB.
- H+ + NADH + Hydroxypyruvate => NAD+ + (R)-Glycerate in the cytoplasm. Hydroxypyruvate reductase (NADH) (EC 1.1.1.26, 1.1.1.29, 1.1.1.81), encoded by ghrA or ghrB.
- 2,3-diaminopropionate + H2O => 2 Ammonium + Pyruvate in the cytoplasm. 2,3-diaminopropionate amonnia lyase (EC 4.3.1.15), encoded by ygeX.
- H+ + NADH + 3-(3-hydroxy-phenyl)propionate + O2 => NAD+ + 3-(2,3-Dihydroxyphenyl)propanoate + H2O in the cytoplasm. 3-(3-hydroxy-phenyl)propionate hydroxylase (EC 1.14.13.127), encoded by mhpA.
- D-Glucarate => 5-Dehydro-4-deoxy-D-glucarate + H2O in the cytoplasm. glucarate dehydratase (EC 4.2.1.40), encoded by gudX or gudD.
- Lactose + H2O => D-Glucose + D-Galactose in the periplasm. b-galactosidase (EC 3.2.1.108), encoded by bglX.
- 2,5-diketo-D-gluconate + H+ + NADPH => NADP+ + 2-Dehydro-L-gulonate in the cytoplasm. 2,5-diketo-D-gluconate reductase, encoded by dkgB or dkgA.
- 2-Dehydro-L-gulonate + H+ + NADPH => NADP+ + D-Gluconate in the cytoplasm. 2-Dehydro-L-gulonate reductase to gluconate (NADPH) (EC 1.1.1.215), encoded by ghrB.
- 2-Dehydro-L-gulonate + H+ + NADH => NAD+ + D-Gluconate in the cytoplasm. 2-Dehydro-L-gulonate reductase to gluconate (NADH), encoded by ghrB.
- 2-Dehydro-L-gulonate + H+ + NADPH => NADP+ + L-Idonate in the cytoplasm. 2-dehydro-L-gulonate reductase (NADPH), encoded by ghrB.
- 2-Dehydro-L-gulonate + H+ + NADH => NAD+ + L-Idonate in the cytoplasm. 2-dehydro-L-gulonate reductase (NADH), encoded by ghrB.
- H2O + gamma-glutamyl-gamma aminobutyric acid => 4-Aminobutanoate + L-Glutamate in the cytoplasm. gamma-glutamyl-gamma-aminobutyric acid hydrolase (EC 3.5.1.94), encoded by puuD.
- ATP + L-Glutamate + Putrescine => gamma-glutamyl-putrescine + ADP + H+ + Phosphate in the cytoplasm. gamma glutamyl putrescine synthase (EC 6.3.1.11), encoded by puuA.
- gamma-glutamyl-putrescine + O2 + H2O => Hydrogen peroxide + gamma-glutamyl-gamma-butyraldehyde + Ammonium in the cytoplasm. gamma glutamyl putrescine oxidase, encoded by puuB.
- NADP+ + gamma-glutamyl-gamma-butyraldehyde + H2O <=> 2 H+ + NADPH + gamma-glutamyl-gamma aminobutyric acid in the cytoplasm. gamma-glutamyl-gamma aminobutyric acid dehydrogenase (EC 1.2.1.-), encoded by puuC.

Genes: dhaK, dhaL, dhaM, ptsH, ptsI, yqaB, pgm, mhpC, prpC, ulaF, sgbE, araD, paaG, deoB, tauD, prpD, alsK, allC, ybiV, idnO, maa, ushA, atoD, atoA, acnB, rihC, fucK, rihB, rihA, pta, gatD, puuD, nagA, fruK, garD, puuC, nagB, paaF, glxR, garR, yhfW, frlB, murQ, ulaE, dmlA, malS, tdcD, pfkA, srlD, fucO, phnN, paaZ, kdgK, treC, otsB, otsA, uxuB, gldA, galE, dgoD, amyA, puuA, malZ, puuB, lgoD, oxc, nanE, hcaB, nanK, lyxK, uxaB, aldA, bglA, prpB, cpsG, mhpD, frlC, uxaA, frlD, rhaD, appA, ghrB, rhaA, scpB, lacZ, kdsD, gutQ, idnK, gntK, mngB, paaJ, mak, frmA, malQ, allD, hyi, araB, deoC, paaK, paaA, paaB, paaC, paaD, paaE, xylA, scpC, hcaE, hcaF, hcaC, hcaD, idnD, melA, nfsB, uxuA, fucI, mhpB, suhB, kbaZ, kbaY, gatZ, gatY, feaB, ygbL, fucA, dgoK, rhaB, rpiB, paaH, mtlD, glcD, glcF, glcE, ulaG, frc, wcaK, galK, yiaK, aphA, treA, garL, gpsA, ttdA, ttdB, dgoA, malP, rbsK, chbF, manA, gph, pflA, pflB, grcA, tdcE, ulaD, sgbH, acs, uxaC, mhpE, aldB, scpA, treF, agp, alsE, xylB, galM, fumB, araA, nanA, mhpA, ghrA, ygeX, glpK, gudX, gudD, bglX, galT, dkgB, dkgA